Skeletal Muscle ['T1(81446)'] (ACabbia/tissueModels-distance): Limonene and pinene degradation
Organism: an organism or community that the file does not name
4 reactions and 5 genes.
The model file names no subsystems; reactions are grouped by the subsystem or pathway that their identifiers have in BiGG, VMH, KEGG or MetaCyc, so a group may be only a fragment of its pathway.

1. cis-2-Methyl-5-isopropylhexa-2,5-dienoyl-CoA hydro-lyase (m), EC 4.2.1.17
   cis-2-Methyl-5-isopropylhexa-2,5-dienoyl-CoA + water <=> 3-Hydroxy-2,6-dimethyl-5-methylene-heptanoyl-CoA  (mitochondrion)
   Genes: (HGNC:4801 and HGNC:4803) or HGNC:890

2. trans-2-Methyl-5-isopropylhexa-2,5-dienoyl-CoA hydro-lyase (m), EC 4.2.1.17
   water + trans-2-Methyl-5-isopropylhexa-2,5-dienoyl-CoA <=> 3-Hydroxy-2,6-dimethyl-5-methylene-heptanoyl-CoA  (mitochondrion)
   Genes: (HGNC:4801 and HGNC:4803) or HGNC:890

3. cis-2-Methyl-5-isopropylhexa-2,5-dienoyl-CoA hydro-lyase (x), EC 4.2.1.17
   cis-2-Methyl-5-isopropylhexa-2,5-dienoyl-CoA + water <=> 3-Hydroxy-2,6-dimethyl-5-methylene-heptanoyl-CoA  (peroxisome)
   Genes: HGNC:3149 or HGNC:3247

4. trans-2-Methyl-5-isopropylhexa-2,5-dienoyl-CoA hydro-lyase (x), EC 4.2.1.17
   water + trans-2-Methyl-5-isopropylhexa-2,5-dienoyl-CoA <=> 3-Hydroxy-2,6-dimethyl-5-methylene-heptanoyl-CoA  (peroxisome)
   Genes: HGNC:3149 or HGNC:3247